C5-branched dibasic acid metabolism in Homo sapiens
Subsystem of HMR2 (ImNotaGit/MTA), a genome-scale metabolic model of Homo sapiens. It holds 8 reactions and 3 genes.

1. HMR_8664, EC 4.2.1.56
   (3S)-citramalyl-CoA <=> H2O + itaconyl-CoA  (mitochondria)

2. HMR_8662, EC 6.2.1.5
   CoA + GTP + itaconate <=> GDP + itaconyl-CoA + Pi  (mitochondria)
   Genes: SUCLA2 or SUCLG1 or SUCLG2

3. HMR_8663, EC 6.2.1.5
   ADP + itaconyl-CoA + Pi <=> ATP + CoA + itaconate  (mitochondria)
   Genes: SUCLA2 or SUCLG1 or SUCLG2

4. HMR_8665, EC 4.2.1.56
   (3S)-citramalyl-CoA <=> H2O + mesaconyl-CoA  (mitochondria)

5. HMR_8667, EC 6.2.1.5
   ADP + mesaconyl-CoA + Pi <=> ATP + CoA + mesaconate  (mitochondria)
   Genes: SUCLA2 or SUCLG1 or SUCLG2

6. HMR_8668, EC 6.2.1.5
   CoA + GTP + mesaconate <=> GDP + mesaconyl-CoA + Pi  (mitochondria)
   Genes: SUCLA2 or SUCLG1 or SUCLG2

7. HMR_8669
   H2O + mesaconyl-CoA => acetyl-CoA + pyruvate  (mitochondria)

8. HMR_8666, EC 4.1.3.25
   (3S)-citramalyl-CoA => acetyl-CoA + pyruvate  (mitochondria)